Cardiolipin Biosynthesis CL(i-15:0/i-16:0/19:0/i-19:0) (SMP0517971, PW545443)

Organism: Mus musculus
Category: Metabolite Pathway / Metabolic
Propagated by homology from PW465475

Summary
Cardiolipin (CL) is an important component of the inner mitochondrial membrane where it constitutes about 20% of the total lipid composition. It is essential for the optimal function of numerous enzymes that are involved in mitochondrial energy metabolism (Wikipedia). Cardiolipin biosynthesis occurs mainly in the mitochondria, but there also exists an alternative synthesis route for CDP-diacylglycerol that takes place in the endoplasmic reticulum. This second route may supplement this pathway. All membrane-localized enzymes are coloured dark green in the image. First, dihydroxyacetone phosphate (or glycerone phosphate) from glycolysis is used by the cytosolic enzyme glycerol-3-phosphate dehydrogenase [NAD(+)] to synthesize sn-glycerol 3-phosphate. Second, the mitochondrial outer membrane enzyme glycerol-3-phosphate acyltransferase esterifies an acyl-group to the sn-1 position of sn-glycerol 3-phosphate to form 1-acyl-sn-glycerol 3-phosphate (lysophosphatidic acid or LPA). Third, the enzyme 1-acyl-sn-glycerol-3-phosphate acyltransferase converts LPA into phosphatidic acid (PA or 1,2-diacyl-sn-glycerol 3-phosphate) by esterifying an acyl-group to the sn-2 position of the glycerol backbone. PA is then transferred to the inner mitochondrial membrane to continue cardiolipin synthesis. Fourth, magnesium-dependent phosphatidate cytidylyltransferase catalyzes the conversion of PA into CDP-diacylglycerol. Fifth, CDP-diacylglycerol--glycerol-3-phosphate 3-phosphatidyltransferase synthesizes phosphatidylglycerophosphate (PGP). Sixth, phosphatidylglycerophosphatase and protein-tyrosine phosphatase dephosphorylates PGP to form phosphatidylglycerol (PG). Last, cardiolipin synthase catalyzes the synthesis of cardiolipin by transferring a phosphatidyl group from a second CDP-diacylglycerol to PG. It requires a divalent metal cation cofactor.

Proteins
Glycerol-3-phosphate dehydrogenase [NAD(+)], cytoplasmic (Gpd1, P13707); Glycerol-3-phosphate dehydrogenase [NAD(+)], cytoplasmic (Gpd1, Q5DTS5); 1-Acyl-sn-glycerol-3-phosphate acyltransferase epsilon (Agpat5, Q9D1E8); 1-acyl-sn-glycerol-3-phosphate acyltransferase epsilon (Agpat5, Q8CGN6); Phosphatidate cytidylyltransferase 2 (Cds2, Q99L43); Phosphatidate cytidylyltransferase 2 (Cds2, Q6NSU1); CDP-diacylglycerol--glycerol-3-phosphate 3-phosphatidyltransferase, mitochondrial (Pgs1, Q8BHF7); CDP-diacylglycerol--glycerol-3-phosphate 3-phosphatidyltransferase, mitochondrial (Pgs1, Q8R4R7); Phosphatidylglycerophosphatase and protein-tyrosine phosphatase 1 (Ptpmt1, Q66GT5); Phosphatidylglycerophosphatase and protein-tyrosine phosphatase 1 (Ptpmt1, Q9D622); Glycerol-3-phosphate acyltransferase; Cardiolipin synthase

Genes in the diagram
Gpam, Crls1

Metabolites
CDP-DG(i-15:0/i-16:0); Coenzyme A; Cytidine monophosphate; Cytidine triphosphate; Dihydroxyacetone phosphate; Glycerol 3-phosphate; Hydrogen Ion; Isohexadecanoyl-CoA; Isopentadecanoyl-CoA; LysoPA(i-15:0/0:0); NAD; NADH; PG(16:0/16:0); Phosphate; Pyrophosphate; Water

Reactions among these elements
1. Dihydroxyacetone phosphate + NADH => Glycerol 3-phosphate + NAD; catalysed by Glycerol-3-phosphate dehydrogenase [NAD(+)], cytoplasmic (Gpd1)
2. Isopentadecanoyl-CoA + Glycerol 3-phosphate => Coenzyme A + LysoPA(i-15:0/0:0); catalysed by Glycerol-3-phosphate acyltransferase

References
PMID 3027100, PMID 3755721, PMID 3015943, PMID 1721057, PMID 16682971, PMID 16141072